Organism: [Clostridium] symbiosum ATCC 14940
Category: Metabolite Pathway / Metabolic
Propagated by homology from SMP0000927

Summary:
The biosynthesis of purine nucleotides is a complex process that begins with a phosphoribosyl pyrophosphate. This compound interacts with water and L-glutamine through a amidophosphoribosyl transferase resulting in a pyrophosphate, L-glutamic acid and a 5-phosphoribosylamine. The latter compound proceeds to interact with a glycine through an ATP driven phosphoribosylamine-glycine ligase resulting in the addition of glycine to the compound. This reaction releases an ADP, a phosphate, a hydrogen ion and a N1-(5-phospho-β-D-ribosyl)glycinamide. The latter compound interacts with formic acid, through an ATP driven phosphoribosylglycinamide formyltransferase 2 resulting in a phosphate, an ADP, a hydrogen ion and a 5-phosphoribosyl-N-formylglycinamide. The latter compound interacts with L-glutamine, and water through an ATP-driven phosphoribosylformylglycinamide synthetase resulting in a release of a phosphate, an ADP, a hydrogen ion, a L-glutamic acid and a 2-(formamido)-N1-(5-phospho-D-ribosyl)acetamidine. The latter compound interacts with an ATP driven phosphoribosylformylglycinamide cyclo-ligase resulting in a release of ADP, a phosphate, a hydrogen ion and a 5-aminoimidazole ribonucleotide. The latter compound interacts with a hydrogen carbonate through an ATP driven N5-carboxyaminoimidazole ribonucleotide synthetase resulting in a release of a phosphate, an ADP, a hydrogen ion and a N5-carboxyaminoimidazole ribonucleotide.The latter compound then interacts with a N5-carboxyaminoimidazole ribonucleotide mutase resulting in a 5-amino-1-(5-phospho-D-ribosyl)imidazole-4-carboxylate. This compound interacts with an L-aspartic acid through an ATP driven phosphoribosylaminoimidazole-succinocarboxamide synthase resulting in a phosphate, an ADP, a hydrogen ion and a SAICAR. SAICAR interacts with an adenylosuccinate lyase resulting in a fumaric acid and an AICAR. AICAR interacts with a formyltetrahydrofolate through a AICAR transformylase / IMP cyclohydrolase resulting in a release of a tetrahydropterol mono-l-glutamate and a FAICAR. The latter compound, FAICAR, interacts in a reversible reaction through a AICAR transformylase / IMP cyclohydrolase resulting in a release of water and Inosinic acid. Inosinic acid can be metabolized to produce dGTP and dATP three different methods each. dGTP: Inosinic acid, water and NAD are processed by IMP dehydrogenase resulting in a release of NADH, a hydrogen ion and Xanthylic acid. Xanthylic acid interacts with L-glutamine, and water through an ATP driven GMP synthetase resulting in pyrophosphate, AMP, L-glutamic acid, a hydrogen ion and Guanosine monophosphate. The latter compound is the phosphorylated by reacting with an ATP driven guanylate kinase resulting in a release of ADP and a Gaunosine diphosphate. Guanosine diphosphate can be metabolized in three different ways: 1.-Guanosine diphosphate is phosphorylated by an ATP-driven nucleoside diphosphate kinase resulting in an ADP and a Guanosine triphosphate. This compound interacts with a reduced flavodoxin protein through a ribonucleoside-triphosphate reductase resulting in a oxidized flavodoxin a water moleculer and a dGTP 2.-Guanosine diphosphate interacts with a reduced NrdH glutaredoxin-like proteins through a ribonucleoside-diphosphate reductase 2 resulting in the release of an oxidized NrdH glutaredoxin-like protein, a water molecule and a dGDP. The dGDP is then phosphorylated by interacting with an ATP-driven nucleoside diphosphate kinase resulting in an ADP and dGTP. 3.-Guanosine diphosphate interacts with a reduced thioredoxin ribonucleoside diphosphate reductase 1 resulting in a release of a water molecule, an oxidized thioredoxin and a dGDP. The dGDP is then phosphorylated by interacting with an ATP-driven nucleoside diphosphate kinase resulting in an ADP and dGTP. dATP: Inosinic acid interacts with L-aspartic acid through an GTP driven adenylosuccinate synthase results in the release of GDP, a hydrogen ion, a phosphate and N(6)-(1,2-dicarboxyethyl)AMP. The latter compound is then cleaved by a adenylosuccinate lyase resulting in a fumaric acid and an Adenosine monophosphate. This compound is then phosphorylated by an adenylate kinase resulting in the release of ATP and an adenosine diphosphate. Adenosine diphosphate can be metabolized in three different ways: 1.-Adenosine diphosphate is involved in a reversible reaction by interacting with a hydrogen ion and a phosphate through a ATP synthase / thiamin triphosphate synthase resulting in a hydrogen ion, a water molecule and an Adenosine triphosphate. The adenosine triphosphate interacts with a reduced flavodoxin through a ribonucleoside-triphosphate reductase resulting in an oxidized flavodoxin, a water molecule and a dATP 2.- Adenosine diphosphate interacts with an reduced thioredoxin through a ribonucleoside diphosphate reductase 1 resulting in a release of a water molecule, a oxidized thioredoxin and a dADP. The dADP is then phosphorylated by a nucleoside diphosphate kinase resulting in the release of ADP and a dATP 3.- Adenosine diphosphate interacts with an reduced NrdH glutaredoxin-like protein through a ribonucleoside diphosphate reductase 2 resulting in a release of a water molecule, a oxidized glutaredoxin-like protein and a dADP. The dADP is then phosphorylated by a nucleoside diphosphate kinase resulting in the release of ADP and a dATP

Pathway: Purine Nucleotides De Novo Biosynthesis (SMP0445744)